One subsystem of AGORA2 Helicobacter pylori HP260BFii, a genome-scale metabolic model of Helicobacter pylori HP260BFii, version 2.01: 148 reactions and 32 genes (part 2 of 2).
Reactions are grouped by the subsystem they have in other AGORA2 strains.

75. anteisopentadecanoyl-CDPdiacylglycerolsn-glycerol-3-phosphate 3-phosphatidyltransferase, EC 2.7.8.5
   CDP-1,2-dianteisopentadecanoylglycerol (12-methyl-tetradecanoyl, anteiso-C15) + Glycerol 3-phosphate => CMP + H+ + Phosphatidylglycerophosphate (12-methyl-tetradecanoyl, anteiso-C15)  (cytoplasm)
   Genes: WP_025450308.1 or HMPREF1451_RS0102240
   MetaNetX MNXR28720

76. anteisopentadecanoyl-Phosphatidylglycerophosphate phosphohydrolase, EC 3.1.3.27
   H2O + Phosphatidylglycerophosphate (12-methyl-tetradecanoyl, anteiso-C15) => Phosphatidylglycerol (12-methyl-tetradecanoyl, anteiso-C15) + phosphate  (cytoplasm)
   Genes: HMPREF1451_RS06160 or WP_001955050.1
   MetaNetX MNXR28726

77. anteisopentadecanoyl-CDPdiacylglycerol-serine O-phosphatidyltransferase, EC 2.7.8.8
   CDP-1,2-dianteisopentadecanoylglycerol (12-methyl-tetradecanoyl, anteiso-C15) + L-serine => CMP + H+ + Phosphatidylserine (12-methyl-tetradecanoyl, anteiso-C15)  (cytoplasm)
   Genes: HMPREF1451_RS08685 or WP_001122213.1
   MetaNetX MNXR28687

78. anteisopentadecanoyl-phosphatidylserine decarboxylase, EC 4.1.1.65
   H+ + Phosphatidylserine (12-methyl-tetradecanoyl, anteiso-C15) => CO2 + Phosphatidylethanolamine (12-methyl-tetradecanoyl, anteiso-C15)  (cytoplasm)
   Genes: WP_001954104.1
   MetaNetX MNXR28693

79. anteisopentadecanoyl-glycerol-3-phosphate O-acyltransferase, EC 2.3.1.15
   fa4coa,Anteiso-C15:0 CoA Anteisopentadecanoyl-CoA + Glycerol 3-phosphate + H+ => 1-anteisopentadecanoyl-sn-glycerol 3-phosphate (12-methyl-tetradecanoyl, anteiso-C15) + CoA  (cytoplasm)
   Genes: WP_025448286.1 or (HMPREF1451_RS07830 and HMPREF1451_RS03310)
   MetaNetX MNXR28666

80. anteisoheptadecanoyl-1-acylglycerol-3-phosphate O-acyltransferase, EC 2.3.1.51
   1-anteisoheptadecanoyl-sn-glycerol 3-phosphate (14-methyl-hexadecanoyl, anteiso-C17) + fa12coa,Anteiso-C17:0 CoA Anteisoheptadecanoyl-CoA => CoA + 1,2-dianteisoheptadecanoyl-sn-glycerol 3-phosphate (14-methyl-hexadecanoyl, anteiso-C17)  (cytoplasm)
   Genes: HMPREF1451_RS04065
   MetaNetX MNXR28671

81. anteisoheptadecanoyl-phosphatidate cytidylyltransferase, EC 2.7.7.41
   CTP + H+ + 1,2-dianteisoheptadecanoyl-sn-glycerol 3-phosphate (14-methyl-hexadecanoyl, anteiso-C17) => CDP-1,2-dianteisoheptadecanoylglycerol (14-methyl-hexadecanoyl, anteiso-C17) + Diphosphate  (cytoplasm)
   Genes: HMPREF1451_RS07890 or WP_001944831.1
   MetaNetX MNXR80502

82. anteisoheptadecanoyl-CDPdiacylglycerolsn-glycerol-3-phosphate 3-phosphatidyltransferase, EC 2.7.8.5
   CDP-1,2-dianteisoheptadecanoylglycerol (14-methyl-hexadecanoyl, anteiso-C17) + Glycerol 3-phosphate => CMP + H+ + Phosphatidylglycerophosphate (14-methyl-hexadecanoyl, anteiso-C17)  (cytoplasm)
   Genes: WP_025450308.1 or HMPREF1451_RS0102240
   MetaNetX MNXR28717

83. anteisoheptadecanoyl-Phosphatidylglycerophosphate phosphohydrolase, EC 3.1.3.27
   H2O + Phosphatidylglycerophosphate (14-methyl-hexadecanoyl, anteiso-C17) => Phosphatidylglycerol (14-methyl-hexadecanoyl, anteiso-C17) + phosphate  (cytoplasm)
   Genes: WP_001955050.1 or HMPREF1451_RS06160
   MetaNetX MNXR28723

84. anteisoheptadecanoyl-CDPdiacylglycerol-serine O-phosphatidyltransferase, EC 2.7.8.8
   CDP-1,2-dianteisoheptadecanoylglycerol (14-methyl-hexadecanoyl, anteiso-C17) + L-serine => CMP + H+ + Phosphatidylserine (14-methyl-hexadecanoyl, anteiso-C17)  (cytoplasm)
   Genes: WP_001122213.1 or HMPREF1451_RS08685
   MetaNetX MNXR28684

85. anteisoheptadecanoyl-phosphatidylserine decarboxylase, EC 4.1.1.65
   H+ + Phosphatidylserine (14-methyl-hexadecanoyl, anteiso-C17) => CO2 + Phosphatidylethanolamine (14-methyl-hexadecanoyl, anteiso-C17)  (cytoplasm)
   Genes: WP_001954104.1
   MetaNetX MNXR28690

86. anteisoheptadecanoyl-glycerol-3-phosphate O-acyltransferase, EC 2.3.1.15
   fa12coa,Anteiso-C17:0 CoA Anteisoheptadecanoyl-CoA + Glycerol 3-phosphate => 1-anteisoheptadecanoyl-sn-glycerol 3-phosphate (14-methyl-hexadecanoyl, anteiso-C17) + CoA  (cytoplasm)
   Genes: WP_025448286.1 or (HMPREF1451_RS07830 and HMPREF1451_RS03310)
   MetaNetX MNXR28663

87. N-Acyl-L-amino-acid amidohydrolase
   N-Acyl-L-amino acid + H2O <=> R total + H+ + L-2-Amino acid  (cytoplasm)
   Genes: WP_001954609.1

88. 6-carboxyhexanoate-CoA ligase, EC 6.2.1.14
   ATP + CoA + Pimelate => AMP + Pimeloyl-CoA + Diphosphate  (cytoplasm)
   MetaNetX MNXR1141

89. Choline dehydrogenase (NADP)
   Choline + NADP+ <=> betaine aldehyde + H+ + NADPH  (cytoplasm)
   Genes: HMPREF1451_RS04005 or WP_025448665.1 or HMPREF1451_RS04335

90. diacylglycerol kinase (n-C12:0), EC 2.7.1.107
   1,2-Diacyl-sn-glycerol (didodecanoyl, n-C12:0) + ATP => ADP + H+ + 1,2-didodecanoyl-sn-glycerol 3-phosphate  (cytoplasm)
   Genes: WP_001954672.1 or HMPREF1451_RS03630
   MetaNetX MNXR94179

91. CDP-diacylglycerol synthetase (n-C12:0), EC 2.7.7.41
   CTP + H+ + 1,2-didodecanoyl-sn-glycerol 3-phosphate => CDP-1,2-didodecanoylglycerol + Diphosphate  (cytoplasm)
   Genes: HMPREF1451_RS07890 or WP_001944831.1
   MetaNetX MNXR68647

92. CDP-Diacylglycerol pyrophostatase (n-C12:0), EC 3.6.1.26
   CDP-1,2-didodecanoylglycerol + H2O => CMP + 2 H+ + 1,2-didodecanoyl-sn-glycerol 3-phosphate  (cytoplasm)
   Genes: HMPREF1451_RS09745
   MetaNetX MNXR68488

93. Phosphatidylglycerol synthase (n-C12:0), EC 2.7.8.5
   CDP-1,2-didodecanoylglycerol + Glycerol 3-phosphate => CMP + H+ + Phosphatidylglycerophosphate (didodecanoyl, n-C12:0)  (cytoplasm)
   Genes: WP_025450308.1 or HMPREF1451_RS0102240
   MetaNetX MNXR69692

94. phosphatidylglycerol phosphate phosphatase (n-C14:0), EC 3.1.3.27
   H2O + Phosphatidylglycerophosphate (didodecanoyl, n-C12:0) => Phosphatidylglycerol (didodecanoyl, n-C12:0) + phosphate  (cytoplasm)
   Genes: HMPREF1451_RS06160 or WP_001955050.1
   MetaNetX MNXR69680

95. Phosphatidylserine syntase (n-C12:0), EC 2.7.8.8
   CDP-1,2-didodecanoylglycerol + L-serine => CMP + H+ + phosphatidylserine (didodecanoyl, n-C12:0)  (cytoplasm)
   Genes: HMPREF1451_RS08685 or WP_001122213.1
   MetaNetX MNXR69812

96. Phosphatidylserine decarboxylase (n-C12:0), EC 4.1.1.65
   H+ + phosphatidylserine (didodecanoyl, n-C12:0) => CO2 + phosphatidylethanolamine (didodecanoyl, n-C12:0)  (cytoplasm)
   Genes: WP_001954104.1
   MetaNetX MNXR84034

97. diacylglycerol kinase (n-C14:0), EC 2.7.1.107
   1,2-Diacyl-sn-glycerol (ditetradecanoyl, n-C14:0) + ATP => ADP + H+ + 1,2-ditetradecanoyl-sn-glycerol 3-phosphate  (cytoplasm)
   Genes: HMPREF1451_RS03630 or WP_001954672.1
   MetaNetX MNXR94180

98. diacylglycerol kinase (n-C14:1), EC 2.7.1.107
   1,2-Diacyl-sn-glycerol (ditetradec-7-enoyl, n-C14:1) + ATP => ADP + H+ + 1,2-ditetradec-7-enoyl-sn-glycerol 3-phosphate  (cytoplasm)
   Genes: HMPREF1451_RS03630 or WP_001954672.1
   MetaNetX MNXR94181

99. CDP-diacylglycerol synthetase (n-C14:1), EC 2.7.7.41
   CTP + H+ + 1,2-ditetradec-7-enoyl-sn-glycerol 3-phosphate => CDP-1,2-ditetradec-7-enoylglycerol + Diphosphate  (cytoplasm)
   Genes: HMPREF1451_RS07890 or WP_001944831.1
   MetaNetX MNXR68649

100. CDP-Diacylglycerol pyrophostatase (n-C14:1), EC 3.6.1.26
   CDP-1,2-ditetradec-7-enoylglycerol + H2O => CMP + 2 H+ + 1,2-ditetradec-7-enoyl-sn-glycerol 3-phosphate  (cytoplasm)
   Genes: HMPREF1451_RS09745
   MetaNetX MNXR68490

101. Phosphatidylglycerol synthase (n-C14:1), EC 2.7.8.5
   CDP-1,2-ditetradec-7-enoylglycerol + Glycerol 3-phosphate => CMP + H+ + Phosphatidylglycerophosphate (ditetradec-7-enoyl, n-C14:1)  (cytoplasm)
   Genes: HMPREF1451_RS0102240 or WP_025450308.1
   MetaNetX MNXR69694

102. phosphatidylglycerol phosphate phosphatase (n-C14:1), EC 3.1.3.27
   H2O + Phosphatidylglycerophosphate (ditetradec-7-enoyl, n-C14:1) => Phosphatidylglycerol (ditetradec-7-enoyl, n-C14:1) + phosphate  (cytoplasm)
   Genes: WP_001955050.1 or HMPREF1451_RS06160
   MetaNetX MNXR94244

103. Phosphatidylserine syntase (n-C14:1), EC 2.7.8.8
   CDP-1,2-ditetradec-7-enoylglycerol + L-serine => CMP + H+ + phosphatidylserine (ditetradec-7-enoyl, n-C14:1)  (cytoplasm)
   Genes: HMPREF1451_RS08685 or WP_001122213.1
   MetaNetX MNXR69814

104. Phosphatidylserine decarboxylase (n-C14:1), EC 4.1.1.65
   H+ + phosphatidylserine (ditetradec-7-enoyl, n-C14:1) => CO2 + phosphatidylethanolamine (ditetradec-7-enoyl, n-C14:1)  (cytoplasm)
   Genes: WP_001954104.1
   MetaNetX MNXR94266

105. diacylglycerol kinase (n-C16:0), EC 2.7.1.107
   1,2-Diacyl-sn-glycerol (dihexadecanoyl, n-C16:0) + ATP => ADP + H+ + 1,2-dihexadecanoyl-sn-glycerol 3-phosphate  (cytoplasm)
   Genes: WP_001954672.1 or HMPREF1451_RS03630
   MetaNetX MNXR82117

106. diacylglycerol kinase (n-C16:1), EC 2.7.1.107
   1,2-Diacyl-sn-glycerol (dihexadec-9-enoyl, n-C16:1) + ATP => ADP + H+ + 1,2-dihexadec-9-enoyl-sn-glycerol 3-phosphate  (cytoplasm)
   Genes: WP_001954672.1 or HMPREF1451_RS03630
   MetaNetX MNXR94182

107. CDP-diacylglycerol synthetase (n-C16:1), EC 2.7.7.41
   CTP + H+ + 1,2-dihexadec-9-enoyl-sn-glycerol 3-phosphate => CDP-1,2-dihexadec-9-enoylglycerol + Diphosphate  (cytoplasm)
   Genes: WP_001944831.1 or HMPREF1451_RS07890
   MetaNetX MNXR68652

108. CDP-Diacylglycerol pyrophostatase (n-C16:1), EC 3.6.1.26
   CDP-1,2-dihexadec-9-enoylglycerol + H2O => CMP + 2 H+ + 1,2-dihexadec-9-enoyl-sn-glycerol 3-phosphate  (cytoplasm)
   Genes: HMPREF1451_RS09745
   MetaNetX MNXR68493

109. Phosphatidylglycerol synthase (n-C16:1), EC 2.7.8.5
   CDP-1,2-dihexadec-9-enoylglycerol + Glycerol 3-phosphate => CMP + H+ + Phosphatidylglycerophosphate (dihexadec-9-enoyl, n-C16:1)  (cytoplasm)
   Genes: WP_025450308.1 or HMPREF1451_RS0102240
   MetaNetX MNXR69697

110. phosphatidylglycerol phosphate phosphatase (n-C16:1), EC 3.1.3.27
   H2O + Phosphatidylglycerophosphate (dihexadec-9-enoyl, n-C16:1) => Phosphatidylglycerol (dihexadec-9-enoyl, n-C16:1) + phosphate  (cytoplasm)
   Genes: HMPREF1451_RS06160 or WP_001955050.1
   MetaNetX MNXR69685

111. Phosphatidylserine syntase (n-C16:1), EC 2.7.8.8
   CDP-1,2-dihexadec-9-enoylglycerol + L-serine => CMP + H+ + phosphatidylserine (dihexadec-9-enoyl, n-C16:1)  (cytoplasm)
   Genes: HMPREF1451_RS08685 or WP_001122213.1
   MetaNetX MNXR69816

112. Phosphatidylserine decarboxylase (n-C16:1), EC 4.1.1.65
   H+ + phosphatidylserine (dihexadec-9-enoyl, n-C16:1) => CO2 + phosphatidylethanolamine (dihexadec-9enoyl, n-C16:1)  (cytoplasm)
   Genes: WP_001954104.1
   MetaNetX MNXR84036

113. diacylglycerol kinase (n-C18:0), EC 2.7.1.107
   1,2-Diacyl-sn-glycerol (dioctadecanoyl, n-C18:0) + ATP => ADP + H+ + 1,2-dioctadecanoyl-sn-glycerol 3-phosphate  (cytoplasm)
   Genes: HMPREF1451_RS03630 or WP_001954672.1
   MetaNetX MNXR94183

114. diacylglycerol kinase (n-C18:1), EC 2.7.1.107
   1,2-Diacyl-sn-glycerol (dioctadec-11-enoyl, n-C18:1) + ATP => ADP + H+ + 1,2-dioctadec-11-enoyl-sn-glycerol 3-phosphate  (cytoplasm)
   Genes: HMPREF1451_RS03630 or WP_001954672.1
   MetaNetX MNXR94184

115. CDP-diacylglycerol synthetase (n-C18:1), EC 2.7.7.41
   CTP + H+ + 1,2-dioctadec-11-enoyl-sn-glycerol 3-phosphate => CDP-1,2-dioctadec-11-enoylglycerol + Diphosphate  (cytoplasm)
   Genes: HMPREF1451_RS07890 or WP_001944831.1
   MetaNetX MNXR68654

116. CDP-Diacylglycerol pyrophostatase (n-C18:1), EC 3.6.1.26
   CDP-1,2-dioctadec-11-enoylglycerol + H2O => CMP + 2 H+ + 1,2-dioctadec-11-enoyl-sn-glycerol 3-phosphate  (cytoplasm)
   Genes: HMPREF1451_RS09745
   MetaNetX MNXR68495

117. Phosphatidylglycerol synthase (n-C18:1), EC 2.7.8.5
   CDP-1,2-dioctadec-11-enoylglycerol + Glycerol 3-phosphate => CMP + H+ + Phosphatidylglycerophosphate (dioctadec-11-enoyl, n-C18:1)  (cytoplasm)
   Genes: WP_025450308.1 or HMPREF1451_RS0102240
   MetaNetX MNXR69699

118. phosphatidylglycerol phosphate phosphatase (n-C18:1), EC 3.1.3.27
   H2O + Phosphatidylglycerophosphate (dioctadec-11-enoyl, n-C18:1) => Phosphatidylglycerol (dioctadec-11-enoyl, n-C18:1) + phosphate  (cytoplasm)
   Genes: HMPREF1451_RS06160 or WP_001955050.1
   MetaNetX MNXR69687

119. Phosphatidylserine syntase (n-C18:1), EC 2.7.8.8
   CDP-1,2-dioctadec-11-enoylglycerol + L-serine => CMP + H+ + phosphatidylserine (dioctadec-11-enoyl, n-C18:1)  (cytoplasm)
   Genes: HMPREF1451_RS08685 or WP_001122213.1
   MetaNetX MNXR69818

120. Phosphatidylserine decarboxylase (n-C18:1), EC 4.1.1.65
   H+ + phosphatidylserine (dioctadec-11-enoyl, n-C18:1) => CO2 + phosphatidylethanolamine (dioctadec-11-enoyl, n-C18:1)  (cytoplasm)
   Genes: WP_001954104.1
   MetaNetX MNXR69807

121. Ethanolamine-Phosphate Cytidylyltransferase, EC 2.7.7.14
   (2-Aminoethyl)phosphonate + CTP + H+ => CMP-2-aminoethylphosphonate + Diphosphate  (cytoplasm)
   Genes: HMPREF1451_RS05275

122. glycerol-3-phosphate acyltransferase (C12:0), EC 2.3.1.15
   Dodecanoyl-ACP (n-C12:0ACP) + Glycerol 3-phosphate => 1-acyl-sn-glycerol 3-phosphate(2-) + acyl carrier protein  (cytoplasm)
   Genes: WP_025448286.1 or (HMPREF1451_RS03310 and HMPREF1451_RS07830)
   MetaNetX MNXR55513

123. 1-tetradecanoyl-sn-glycerol 3-phosphate O-acyltransferase (n-C12:0), EC 2.3.1.51
   1-acyl-sn-glycerol 3-phosphate(2-) + Dodecanoyl-ACP (n-C12:0ACP) => acyl carrier protein + 1,2-didodecanoyl-sn-glycerol 3-phosphate  (cytoplasm)
   Genes: HMPREF1451_RS04065
   MetaNetX MNXR68311

124. glycerol-3-phosphate acyltransferase (C14:0), EC 2.3.1.15
   Glycerol 3-phosphate + Myristoyl-ACP (n-C14:0ACP) => 1-tetradecanoyl-sn-glycerol 3-phosphate + acyl carrier protein  (cytoplasm)
   Genes: WP_025448286.1 or (HMPREF1451_RS03310 and HMPREF1451_RS07830)
   MetaNetX MNXR69065

125. 1-tetradecanoyl-sn-glycerol 3-phosphate O-acyltransferase (n-C14:0), EC 2.3.1.51
   1-tetradecanoyl-sn-glycerol 3-phosphate + Myristoyl-ACP (n-C14:0ACP) => acyl carrier protein + 1,2-ditetradecanoyl-sn-glycerol 3-phosphate  (cytoplasm)
   Genes: HMPREF1451_RS04065
   MetaNetX MNXR81582

126. glycerol-3-phosphate acyltransferase (C14:1), EC 2.3.1.15
   Glycerol 3-phosphate + cis-tetradec-7-enoyl-[acyl-carrier protein] (n-C14:1) => 1-tetradec-7-enoyl-sn-glycerol 3-phosphate + acyl carrier protein  (cytoplasm)
   Genes: WP_025448286.1 or (HMPREF1451_RS07830 and HMPREF1451_RS03310)
   MetaNetX MNXR69066

127. 1-tetradec-7-enoyl-sn-glycerol 3-phosphate O-acyltransferase (n-C14:1), EC 2.3.1.51
   1-tetradec-7-enoyl-sn-glycerol 3-phosphate + cis-tetradec-7-enoyl-[acyl-carrier protein] (n-C14:1) => acyl carrier protein + 1,2-ditetradec-7-enoyl-sn-glycerol 3-phosphate  (cytoplasm)
   Genes: HMPREF1451_RS04065
   MetaNetX MNXR68313

128. glycerol-3-phosphate acyltransferase (C16:0), EC 2.3.1.15
   Glycerol 3-phosphate + Palmitoyl-ACP (n-C16:0ACP) => 1-hexadecanoyl-sn-glycerol 3-phosphate + acyl carrier protein  (cytoplasm)
   Genes: WP_025448286.1 or (HMPREF1451_RS03310 and HMPREF1451_RS07830)
   MetaNetX MNXR69067

129. 1-hexadecanoyl-sn-glycerol 3-phosphate O-acyltransferase (n-C16:0), EC 2.3.1.51
   1-hexadecanoyl-sn-glycerol 3-phosphate + Palmitoyl-ACP (n-C16:0ACP) => acyl carrier protein + 1,2-dihexadecanoyl-sn-glycerol 3-phosphate  (cytoplasm)
   Genes: HMPREF1451_RS04065
   MetaNetX MNXR81583

130. glycerol-3-phosphate acyltransferase (C16:1), EC 2.3.1.15
   Glycerol 3-phosphate + cis-hexadec-9-enoyl-[acyl-carrier protein] (n-C16:1) => 1-hexadec-9-enoyl-sn-glycerol 3-phosphate + acyl carrier protein  (cytoplasm)
   Genes: WP_025448286.1 or (HMPREF1451_RS07830 and HMPREF1451_RS03310)
   MetaNetX MNXR82925

131. 1-hexadec-7-enoyl-sn-glycerol 3-phosphate O-acyltransferase (n-C16:1), EC 2.3.1.51
   1-hexadec-9-enoyl-sn-glycerol 3-phosphate + cis-hexadec-9-enoyl-[acyl-carrier protein] (n-C16:1) => acyl carrier protein + 1,2-dihexadec-9-enoyl-sn-glycerol 3-phosphate  (cytoplasm)
   Genes: HMPREF1451_RS04065
   MetaNetX MNXR81585

132. glycerol-3-phosphate acyltransferase (C18:0), EC 2.3.1.15
   Glycerol 3-phosphate + Octadecanoyl-ACP (n-C18:0ACP) => 1-octadecanoyl-sn-glycerol 3-phosphate + acyl carrier protein  (cytoplasm)
   Genes: WP_025448286.1 or (HMPREF1451_RS07830 and HMPREF1451_RS03310)
   MetaNetX MNXR82926

133. 1-octadecanoyl-sn-glycerol 3-phosphate O-acyltransferase (n-C18:0), EC 2.3.1.51
   1-octadecanoyl-sn-glycerol 3-phosphate + Octadecanoyl-ACP (n-C18:0ACP) => acyl carrier protein + 1,2-dioctadecanoyl-sn-glycerol 3-phosphate  (cytoplasm)
   Genes: HMPREF1451_RS04065
   MetaNetX MNXR81586

134. glycerol-3-phosphate acyltransferase (C18:1), EC 2.3.1.15
   Glycerol 3-phosphate + cis-octadec-11-enoyl-[acyl-carrier protein] (n-C18:1) => 1-octadec-11-enoyl-sn-glycerol 3-phosphate + acyl carrier protein  (cytoplasm)
   Genes: WP_025448286.1 or (HMPREF1451_RS03310 and HMPREF1451_RS07830)
   MetaNetX MNXR82928

135. 1-octadec-7-enoyl-sn-glycerol 3-phosphate O-acyltransferase (n-C18:1), EC 2.3.1.51
   1-octadec-11-enoyl-sn-glycerol 3-phosphate + cis-octadec-11-enoyl-[acyl-carrier protein] (n-C18:1) => acyl carrier protein + 1,2-dioctadec-11-enoyl-sn-glycerol 3-phosphate  (cytoplasm)
   Genes: HMPREF1451_RS04065
   MetaNetX MNXR81588

136. Glycerol-3-Phosphate Dehydrogenase (NAD), EC 1.1.1.94
   Glycerol 3-phosphate + NAD+ <=> Dihydroxyacetone phosphate + H+ + NADH  (cytoplasm)
   Genes: HMPREF1451_RS08065 or HMPREF1451_RS08065
   MetaNetX MNXR2438

137. glycerol-3-phosphate dehydrogenase (NADP), EC 1.1.1.94
   Glycerol 3-phosphate + NADP+ => Dihydroxyacetone phosphate + H+ + NADPH  (cytoplasm)
   Genes: HMPREF1451_RS08065 or HMPREF1451_RS08065
   Rhea 11099; KEGG R00844; MetaNetX MNXR99877

138. Phosphatidylcholine:Sterol O-Acyltransferase, EC 2.3.1.43
   cholesterol + Phosphatidylcholine => lysophosphatidylcholine + cholesterol ester  (cytoplasm)
   Genes: HMPREF1451_RS05895
   Rhea 21207; KEGG R02114

139. Lysolecithin 2,3-acylmutase
   2-Acyl-Sn-Glycero-3-Phosphocholine <=> lysophosphatidylcholine  (cytoplasm)
   Genes: HMPREF1451_RS07250 or WP_001954508.1 or HMPREF1451_RS05575

140. anteisoheptadecanoyl-Diacylglycerol kinase, EC 2.7.1.107
   1,2-Dianteisoheptadecanoyl-sn-glycerol + ATP => ADP + H+ + 1,2-dianteisoheptadecanoyl-sn-glycerol 3-phosphate (14-methyl-hexadecanoyl, anteiso-C17)  (cytoplasm)
   Genes: WP_001954672.1 or HMPREF1451_RS03630
   MetaNetX MNXR28711

141. anteisopentadecanoyl-Diacylglycerol kinase, EC 2.7.1.107
   1,2-Dianteisopentadecanoyl-sn-glycerol + ATP => ADP + H+ + 1,2-dianteisopentadecanoyl-sn-glycerol 3-phosphate (12-methyl-tetradecanoyl, anteiso-C15)  (cytoplasm)
   Genes: WP_001954672.1 or HMPREF1451_RS03630
   MetaNetX MNXR28714

142. isoheptadecanoyl-Diacylglycerol kinase, EC 2.7.1.107
   1,2-Diisoheptadecanoyl-sn-glycerol + ATP => ADP + H+ + 1,2-diisoheptadecanoyl-sn-glycerol 3-phosphate (15-methyl-hexadecanoyl, iso-C17)  (cytoplasm)
   Genes: WP_001954672.1 or HMPREF1451_RS03630
   MetaNetX MNXR28710

143. isohexadecanoyl-Diacylglycerol kinase, EC 2.7.1.107
   1,2-Diisohexadecanoyl-sn-glycerol + ATP => ADP + H+ + 1,2-diisohexadecanoyl-sn-glycerol 3-phosphate (14-methyl-pentadecanoyl, iso-C16)  (cytoplasm)
   Genes: WP_001954672.1 or HMPREF1451_RS03630
   MetaNetX MNXR28715

144. isopentadecanoyl-Diacylglycerol kinase, EC 2.7.1.107
   1,2-Diisopentadecanoyl-sn-glycerol + ATP => ADP + H+ + 1,2-diisopentadecanoyl-sn-glycerol 3-phosphate (13-methyl-tetradecanoyl, iso-C15)  (cytoplasm)
   Genes: WP_001954672.1 or HMPREF1451_RS03630
   MetaNetX MNXR28713

145. isotetradecanoyl-Diacylglycerol kinase, EC 2.7.1.107
   1,2-Diisotetradecanoyl-sn-glycerol + ATP => ADP + H+ + 1,2-diisotetradecanoyl-sn-glycerol 3-phosphate (12-methyl-tridecanoyl, iso-C14)  (cytoplasm)
   Genes: WP_001954672.1 or HMPREF1451_RS03630
   MetaNetX MNXR28712

146. CTP:N-methylethanolamine-phosphate cytidylyltransferase
   N-methylethanolaminium phosphate(1-) + CTP + H+ <=> CDP-N-methylethanolamine + Diphosphate  (cytoplasm)
   Genes: HMPREF1451_RS08430

147. Phosphoethanolamine Cytidyltransferase, EC 2.7.7.14
   CTP + O-phosphonatoethanaminium(1-) + H+ => CDP-ethanolamine(1-) + Diphosphate  (cytoplasm)
   Genes: HMPREF1451_RS05275
   Rhea 24595; KEGG R02038; MetaNetX MNXR102498

148. Alkyl Acylglycerol Phosphoethanolamine Transferase
   1-alkyl 2-acylglycerol + CDP-ethanolamine(1-) + H+ => 1-alkyl 2-acylglycerol 3-phosphoethanolamine + CMP + H2O  (cytoplasm)
   Genes: WP_001986765.1 or HMPREF1451_RS03155

Subsystem: Glycerophospholipid metabolism